# Fructose and mannose metabolism - Burkholderia sp. HB1
KEGG pathway buq00051
Organism: Burkholderia sp. HB1 (Prokaryotes > Bacteria > Betaproteobacteria > Burkholderia)
The steps and any description are KEGG's general ones. This genome's genes are matched to them by orthology.
Class: Metabolism > Carbohydrate metabolism

GDP-Man biosynthesis, Fru-6P => GDP-Man (module M01000, complete in this genome):
Step 1: D-Fructose 6-phosphate <=> D-Mannose 6-phosphate. D-Mannose 6-phosphate <=> D-Fructose 6-phosphate (R00772, EC 5.3.1.8). Catalysed by mannose-1-phosphate guanylyltransferase / mannose-6-phosphate isomerase: cpsB (AC233_02895), AC233_03295, cpsB (AC233_08135), cpsB (AC233_22735).
Step 2: D-Mannose 6-phosphate <=> D-Mannose 1-phosphate (R01818, EC 5.4.2.8). Catalysed by phosphomannomutase / phosphoglucomutase: AC233_03445.
Step 3: D-Mannose 1-phosphate => GDP-mannose. GTP + D-Mannose 1-phosphate <=> Diphosphate + GDP-mannose (R00885, EC 2.7.7.13). Catalysed by mannose-1-phosphate guanylyltransferase / mannose-6-phosphate isomerase: cpsB, AC233_03295.

GDP-6-deoxy-Tal biosynthesis, GDP-Man => GDP-6-deoxy-Tal (module M01019, complete in this genome):
Step 1: GDP-mannose => GDP-4-dehydro-6-deoxy-D-mannose. GDP-mannose <=> GDP-4-dehydro-6-deoxy-D-mannose + H2O (R00888, EC 4.2.1.47). Catalysed by GDPmannose 4,6-dehydratase: AC233_02915, AC233_08190.
Step 2: GDP-4-dehydro-6-deoxy-D-mannose => GDP-6-deoxy-D-talose. GDP-6-deoxy-D-talose + NAD+ <=> GDP-4-dehydro-6-deoxy-D-mannose + NADH + H+ (R03396, EC 1.1.1.135). Catalysed by GDP-6-deoxy-D-talose 4-dehydrogenase: AC233_03225. Alternatively: GDP-6-deoxy-D-talose + NADP+ <=> GDP-4-dehydro-6-deoxy-D-mannose + NADPH + H+ (R03398, EC 1.1.1.135). Catalysed by GDP-6-deoxy-D-talose 4-dehydrogenase: AC233_03225.

Further reactions:
  GDP-4-dehydro-6-deoxy-D-mannose => GDP-L-fucose. GDP-L-fucose + NADP+ <=> GDP-4-dehydro-6-deoxy-D-mannose + NADPH + H+ (R05692, EC 1.1.1.271). Catalysed by GDP-L-fucose synthase: AC233_02920.
  D-Fructose => D-Fructose 6-phosphate. ATP + D-Fructose <=> ADP + D-Fructose 6-phosphate (R00760, EC 2.7.1.4). Catalysed by fructokinase: AC233_01005.
  D-Fructose 1,6-bisphosphate => D-Fructose 6-phosphate. D-Fructose 1,6-bisphosphate + H2O <=> D-Fructose 6-phosphate + Orthophosphate (R00762, EC 3.1.3.11). Catalysed by fructose-1,6-bisphosphatase I / sedoheptulose-1,7-bisphosphatase: AC233_22095; fructose-1,6-bisphosphatase I: AC233_13820.
  D-Fructose 1,6-bisphosphate <=> D-Glyceraldehyde 3-phosphate. D-Fructose 1,6-bisphosphate <=> Glycerone phosphate + D-Glyceraldehyde 3-phosphate (R01068, EC 4.1.2.13). Catalysed by fructose-bisphosphate aldolase, class I: AC233_20155; fructose-bisphosphate aldolase, class II: AC233_14875, AC233_22080.
  D-Glyceraldehyde 3-phosphate <=> Glycerone phosphate (R01015, EC 5.3.1.1). Catalysed by triosephosphate isomerase (TIM): AC233_05365.
  D-Fructose 1-phosphate <=> Glycerone phosphate + D-Glyceraldehyde (R02568, EC 4.1.2.13). Catalysed by fructose-bisphosphate aldolase, class I: AC233_20155; fructose-bisphosphate aldolase, class II: AC233_14875, AC233_22080.
  D-Fructose 1-phosphate => D-Fructose 1,6-bisphosphate. ATP + D-Fructose 1-phosphate <=> ADP + D-Fructose 1,6-bisphosphate (R13203, EC 2.7.1.56). Catalysed by 1-phosphofructokinase: AC233_28320.
  D-Fructose => D-Fructose 1-phosphate. Protein N(pi)-phospho-L-histidine + D-Fructose <=> Protein histidine + D-Fructose 1-phosphate (R03232, EC 2.7.1.202). Catalysed by fructose PTS system EIIBC or EIIC component: AC233_28315.
  D-Mannose => D-Mannose 6-phosphate. Protein N(pi)-phospho-L-histidine + D-Mannose <=> Protein histidine + D-Mannose 6-phosphate (R02630, EC 2.7.1.191). Catalysed by mannose PTS system EIIA component: AC233_01490.
  L-Rhamnofuranose => L-Rhamnono-1,4-lactone. L-Rhamnofuranose + NAD+ <=> L-Rhamnono-1,4-lactone + NADH + H+ (R03942, EC 1.1.1.173). Catalysed by L-rhamnose 1-dehydrogenase: AC233_21650.
  L-Rhamnonate => 2-Dehydro-3-deoxy-L-rhamnonate. L-Rhamnonate <=> 2-Dehydro-3-deoxy-L-rhamnonate + H2O (R03774, EC 4.2.1.90). Catalysed by L-rhamnonate dehydratase: AC233_21655.
  2-Dehydro-3-deoxy-L-rhamnonate => 2,4-Diketo-3-deoxy-L-fuconate. 2-Dehydro-3-deoxy-L-rhamnonate + NAD+ <=> 2,4-Diketo-3-deoxy-L-fuconate + NADH + H+ (R11339, EC 1.1.1.401). Catalysed by 2-dehydro-3-deoxy-L-rhamnonate dehydrogenase (NAD+): AC233_21665.
  2,4-Diketo-3-deoxy-L-fuconate => (S)-Lactate. 2,4-Diketo-3-deoxy-L-fuconate + H2O <=> (S)-Lactate + Pyruvate (R10691, EC 3.7.1.26). Catalysed by 2,4-didehydro-3-deoxy-L-rhamnonate hydrolase: AC233_25810.
  D-Sorbitol <=> D-Fructose. D-Sorbitol + NAD+ <=> D-Fructose + NADH + H+ (R00875, EC 1.1.1.-). Catalysed by galactitol 2-dehydrogenase / sorbitol dehydrogenase: AC233_14735.
  alpha-D-Glucose <=> D-Fructose (R00878, EC 5.3.1.5). Catalysed by xylose isomerase: AC233_24830.
  L-Fuculose 1-phosphate => (S)-Lactaldehyde + Glycerone phosphate. L-Fuculose 1-phosphate <=> Glycerone phosphate + (S)-Lactaldehyde (R02262, EC 4.1.2.17). Catalysed by L-fuculose-phosphate aldolase: AC233_29960.
  L-Fucose => L-Fucono-1,5-lactone. L-Fucose + NAD+ <=> L-Fucono-1,5-lactone + NADH + H+ (R08926, EC 1.1.1.122). Catalysed by D-threo-aldose 1-dehydrogenase: AC233_25825.
  L-Fucono-1,5-lactone => L-Fuconate. L-Fucono-1,5-lactone + H2O <=> L-Fuconate (R10689, EC 3.1.1.120). Catalysed by L-fucono-1,5-lactonase: AC233_25820.
  L-Fuconate => 2-Dehydro-3-deoxy-L-fuconate. L-Fuconate <=> 2-Dehydro-3-deoxy-L-fuconate + H2O (R03688, EC 4.2.1.68). Catalysed by L-fuconate dehydratase: AC233_11975.
  2-Dehydro-3-deoxy-L-fuconate => 2,4-Diketo-3-deoxy-L-fuconate. 2-Dehydro-3-deoxy-L-fuconate + NAD+ <=> 2,4-Diketo-3-deoxy-L-fuconate + NADH + H+ (R10690, EC 1.1.1.434). Catalysed by 2-dehydro-3-deoxy-L-fuconate 4-dehydrogenase: AC233_25815.
  alpha-L-Fucopyranose <=> beta-L-Fucopyranose (R10764, EC 5.1.3.29). Catalysed by L-fucose mutarotase: AC233_28975.
  L-Rhamnose => L-Rhamnono-1,4-lactone. L-Rhamnose + NADP+ <=> L-Rhamnono-1,4-lactone + NADPH + H+ (R10788, EC 1.1.1.377, 1.1.1.378). Catalysed by L-rhamnose 1-dehydrogenase: AC233_21650.
  L-Rhamnose => L-Rhamnono-1,4-lactone. L-Rhamnose + NAD+ <=> L-Rhamnono-1,4-lactone + NADH + H+ (R10995, EC 1.1.1.378). Catalysed by L-rhamnose 1-dehydrogenase: AC233_21650.
  Mannitol <=> D-Fructose. Mannitol + NAD+ <=> D-Fructose + NADH + H+ (R00868, EC 1.1.1.11). Catalysed by D-arabinitol 4-dehydrogenase: AC233_14695.

Other genes on the map:
  AC233_01010: N-acylglucosamine 2-epimerase [K29027; EC 5.3.1.7]

Modules complete in this genome:
  GDP-L-Fuc biosynthesis, GDP-Man => GDP-L-Fuc (M01016)
  GDP-Man biosynthesis, Fru-6P => GDP-Man (M01000)
  GDP-6-deoxy-Tal biosynthesis, GDP-Man => GDP-6-deoxy-Tal (M01019)
